De Novo Triacylglycerol Biosynthesis TG(14:1(9Z)/14:1(9Z)/20:0) (SMP0088361, PW089380)

Organism: Rattus norvegicus
Category: Metabolic

Summary:
A triglyceride (TG, triacylglycerol, TAG, or triacylglyceride) is an ester derived from glycerol and three fatty acids. Triglycerides are the main constituents of body fat in humans and other animals, as well as vegetable fat. They are also present in the blood to enable the bidirectional transference of adipose fat and blood glucose from the liver, and are a major component of human skin oils (Wikipedia). De novo biosynthesis of triglycerides is also known as the phosphatidic acid pathway, and it is mainly associated with the liver and adipose tissue. All membrane-localized enzymes are coloured dark green in the image. First, dihydroxyacetone phosphate (or glycerone phosphate) from glycolysis is used by the cytosolic enzyme glycerol-3-phosphate dehydrogenase [NAD(+)] to synthesize sn-glycerol 3-phosphate. Second, the mitochondrial outer membrane enzyme glycerol-3-phosphate acyltransferase esterifies an acyl-group to the sn-1 position of sn-glycerol 3-phosphate to form 1-acyl-sn-glycerol 3-phosphate (lysophosphatidic acid or LPA). The next three steps are localized to the endoplasmic reticulum membrane. The enzyme 1-acyl-sn-glycerol-3-phosphate acyltransferase converts LPA into phosphatidic acid (1,2-diacyl-sn-glycerol 3-phosphate) by esterifying an acyl-group to the sn-2 position of the glycerol backbone. Next, magnesium-dependent phosphatidate phosphatase catalyzes the conversion of phosphatidic acid into diacylglycerol. Last, the enzyme diacylglycerol O-acyltransferase synthesizes triacylglycerol from diacylglycerol and a fatty acyl-CoA.

Proteins:
Glycerol-3-phosphate dehydrogenase [NAD(+)] (Gpd1l, D3ZAP9); Glycerol-3-phosphate acyltransferase 2, mitochondrial (Gpat2, D3ZI76); 1-acylglycerol-3-phosphate O-acyltransferase 1; Lipin 2; Diacylglycerol O-acyltransferase 1 (Dgat1, Q9ERM3)

Metabolites:
Coenzyme A; DG(14:1(9Z)/14:1(9Z)/0:0); Dihydroxyacetone phosphate; Eicosanoyl-CoA; Glycerol 3-phosphate; Hydrogen Ion; LPA(14:1(9Z)/0:0); Myristoleoyl-CoA; NAD; NADH; PA(14:1(9Z)/14:1(9Z)); Phosphate; TG(14:1(9Z)/14:1(9Z)/20:0); Water

Steps:
1. NADH + Dihydroxyacetone phosphate + Hydrogen Ion => NAD + Glycerol 3-phosphate; catalyst: Glycerol-3-phosphate dehydrogenase [NAD(+)], cytoplasmic (Gpd1l)
2. Myristoleoyl-CoA + Glycerol 3-phosphate => Coenzyme A + LPA(14:1(9Z)/0:0); catalyst: Glycerol-3-phosphate acyltransferase 2, mitochondrial (Gpat2)
3. Transport: LPA(14:1(9Z)/0:0) [Mitochondrial Outer Membrane] => LPA(14:1(9Z)/0:0) [Endoplasmic Reticulum Membrane]
4. Myristoleoyl-CoA + LPA(14:1(9Z)/0:0) => Coenzyme A + PA(14:1(9Z)/14:1(9Z)); catalyst: 1-acylglycerol-3-phosphate O-acyltransferase 1
5. Water + PA(14:1(9Z)/14:1(9Z)) => DG(14:1(9Z)/14:1(9Z)/0:0) + Phosphate; catalyst: Lipin 2
6. Eicosanoyl-CoA + DG(14:1(9Z)/14:1(9Z)/0:0) => TG(14:1(9Z)/14:1(9Z)/20:0) + Coenzyme A; catalyst: Diacylglycerol O-acyltransferase (Dgat1)

Linked pathways:
Glycolysis via Dihydroxyacetone phosphate